Pathway: Valine, leucine and isoleucine biosynthesis - Nitratidesulfovibrio vulgaris RCH1
KEGG pathway dvg00290
Organism: Nitratidesulfovibrio vulgaris RCH1 (Prokaryotes > Bacteria > Thermodesulfobacteriota > Nitratidesulfovibrio)
The steps and any description are KEGG's general ones. This genome's genes are matched to them by orthology.
Class: Metabolism > Amino acid metabolism

## Valine/isoleucine biosynthesis, pyruvate => valine / 2-oxobutanoate => isoleucine (module M00019, complete in this genome)
Step 1: Pyruvate => (S)-2-Acetolactate. (S)-2-Acetolactate + CO2 <=> 2 Pyruvate (R00226, EC 2.2.1.6). Catalysed by acetolactate synthase I/II/III large subunit: Deval_3043, Deval_0326, Deval_1271; acetolactate synthase I/III small subunit: Deval_0327, Deval_0572, Deval_1272.
Step 2: (S)-2-Acetolactate <=> 3-Hydroxy-3-methyl-2-oxobutanoic acid (R05071, EC 1.1.1.86). Catalysed by ketol-acid reductoisomerase: Deval_1273.
Step 3: 3-Hydroxy-3-methyl-2-oxobutanoic acid <=> (R)-2,3-Dihydroxy-3-methylbutanoate. (R)-2,3-Dihydroxy-3-methylbutanoate + NADP+ <=> 3-Hydroxy-3-methyl-2-oxobutanoic acid + NADPH + H+ (R04440, EC 1.1.1.86). Catalysed by ketol-acid reductoisomerase: Deval_1273.
* Alternative to steps 2-3: (S)-2-Acetolactate => (R)-2,3-Dihydroxy-3-methylbutanoate. (R)-2,3-Dihydroxy-3-methylbutanoate + NADP+ <=> (S)-2-Acetolactate + NADPH + H+ (R04439, EC 1.1.1.86). Catalysed by ketol-acid reductoisomerase: Deval_1273.
Step 4: (R)-2,3-Dihydroxy-3-methylbutanoate => 3-Methyl-2-oxobutanoic acid. (R)-2,3-Dihydroxy-3-methylbutanoate <=> 3-Methyl-2-oxobutanoic acid + H2O (R04441, EC 4.2.1.9). Catalysed by dihydroxy-acid dehydratase: Deval_0014.
Step 5: 3-Methyl-2-oxobutanoic acid => L-Valine. L-Valine + 2-Oxoglutarate <=> 3-Methyl-2-oxobutanoic acid + L-Glutamate (R01214, EC 2.6.1.42). Catalysed by branched-chain amino acid aminotransferase: Deval_2954, Deval_2815.
Step 6: New starting compound: 2-Oxobutanoate => (S)-2-Aceto-2-hydroxybutanoate. Pyruvate + 2-Oxobutanoate <=> (S)-2-Aceto-2-hydroxybutanoate + CO2 (R08648, EC 2.2.1.6). Catalysed by acetolactate synthase I/II/III large subunit: Deval_3043, Deval_0326, Deval_1271; acetolactate synthase I/III small subunit: Deval_0327, Deval_0572, Deval_1272.
Step 7: (S)-2-Aceto-2-hydroxybutanoate <=> (R)-3-Hydroxy-3-methyl-2-oxopentanoate (R05069, EC 1.1.1.86). Catalysed by ketol-acid reductoisomerase: Deval_1273.
Step 8: (R)-3-Hydroxy-3-methyl-2-oxopentanoate <=> (R)-2,3-Dihydroxy-3-methylpentanoate. (R)-2,3-Dihydroxy-3-methylpentanoate + NADP+ <=> (R)-3-Hydroxy-3-methyl-2-oxopentanoate + NADPH + H+ (R05068, EC 1.1.1.86). Catalysed by ketol-acid reductoisomerase: Deval_1273.
Step 9: (R)-2,3-Dihydroxy-3-methylpentanoate => (S)-3-Methyl-2-oxopentanoic acid. (R)-2,3-Dihydroxy-3-methylpentanoate <=> (S)-3-Methyl-2-oxopentanoic acid + H2O (R05070, EC 4.2.1.9). Catalysed by dihydroxy-acid dehydratase: Deval_0014.
Step 10: (S)-3-Methyl-2-oxopentanoic acid => L-Isoleucine. L-Isoleucine + 2-Oxoglutarate <=> (S)-3-Methyl-2-oxopentanoic acid + L-Glutamate (R02199, EC 2.6.1.42). Catalysed by branched-chain amino acid aminotransferase: Deval_2954, Deval_2815.

## Leucine biosynthesis, 2-oxoisovalerate => 2-oxoisocaproate (module M00432, complete in this genome)
Step 1: 3-Methyl-2-oxobutanoic acid + Acetyl-CoA => alpha-Isopropylmalate. alpha-Isopropylmalate + CoA <=> Acetyl-CoA + 3-Methyl-2-oxobutanoic acid + H2O (R01213, EC 2.3.3.13). Catalysed by 2-isopropylmalate synthase: Deval_1393, Deval_2753.
Step 2: alpha-Isopropylmalate <=> (2R,3S)-3-Isopropylmalate. alpha-Isopropylmalate <=> 2-Isopropylmaleate + H2O (R03968, EC 4.2.1.33). Catalysed by 3-isopropylmalate/(R)-2-methylmalate dehydratase large subunit: Deval_2754; 3-isopropylmalate/(R)-2-methylmalate dehydratase small subunit: Deval_2755. Then: (2R,3S)-3-Isopropylmalate <=> 2-Isopropylmaleate + H2O (R04001, EC 4.2.1.33). Catalysed by 3-isopropylmalate/(R)-2-methylmalate dehydratase large subunit: Deval_2754; 3-isopropylmalate/(R)-2-methylmalate dehydratase small subunit: Deval_2755.
Step 3: (2R,3S)-3-Isopropylmalate => 4-Methyl-2-oxopentanoate. (2R,3S)-3-Isopropylmalate + NAD+ <=> (2S)-2-Isopropyl-3-oxosuccinate + NADH + H+ (R04426, EC 1.1.1.85). Catalysed by 3-isopropylmalate dehydrogenase: Deval_2757. Then: 4-Methyl-2-oxopentanoate + CO2 <=> (2S)-2-Isopropyl-3-oxosuccinate (R01652). Non-enzymatic.

## Isoleucine biosynthesis, pyruvate => 2-oxobutanoate (module M00535, partly present)
Step 1: Pyruvate => (R)-2-Methylmalate. Reaction R07399. No gene is listed for this step.
Step 2: (R)-2-Methylmalate => 2-Methylmaleate. (R)-2-Methylmalate <=> 2-Methylmaleate + H2O (R03896, EC 4.2.1.35). Catalysed by 3-isopropylmalate/(R)-2-methylmalate dehydratase large subunit: Deval_2754; 3-isopropylmalate/(R)-2-methylmalate dehydratase small subunit: Deval_2755.
Step 3: 2-Methylmaleate => D-erythro-3-Methylmalate. 2-Methylmaleate + H2O <=> D-erythro-3-Methylmalate (R03898, EC 4.2.1.35). Catalysed by 3-isopropylmalate/(R)-2-methylmalate dehydratase large subunit: Deval_2754; 3-isopropylmalate/(R)-2-methylmalate dehydratase small subunit: Deval_2755.
Step 4: D-erythro-3-Methylmalate => 2-Oxobutanoate. 2-Oxobutanoate + CO2 + NADH + H+ <=> D-erythro-3-Methylmalate + NAD+ (R00994, EC 1.1.1.85). Catalysed by 3-isopropylmalate dehydrogenase: Deval_2757.

## Further reactions
* L-Leucine <=> 4-Methyl-2-oxopentanoate. L-Leucine + 2-Oxoglutarate <=> 4-Methyl-2-oxopentanoate + L-Glutamate (R01090, EC 2.6.1.42). Catalysed by branched-chain amino acid aminotransferase: Deval_2954, Deval_2815.

## Compounds on the reference map, across all species
Pyruvate; Acetyl-CoA; 2-Oxobutanoate; L-Leucine; 3-Methyl-2-oxobutanoic acid; L-Valine; L-Threonine; 4-Methyl-2-oxopentanoate; L-Isoleucine; (S)-3-Methyl-2-oxopentanoic acid; 2-Methylmaleate; alpha-Isopropylmalate; (R)-2-Methylmalate; 2-Isopropylmaleate; 3-Hydroxy-3-methyl-2-oxobutanoic acid; (2S)-2-Isopropyl-3-oxosuccinate; (R)-2,3-Dihydroxy-3-methylbutanoate; (2R,3S)-3-Isopropylmalate; (S)-2-Aceto-2-hydroxybutanoate; (R)-2,3-Dihydroxy-3-methylpentanoate; (S)-2-Acetolactate; D-erythro-3-Methylmalate; (R)-3-Hydroxy-3-methyl-2-oxopentanoate

## Modules complete in this genome
* Valine/isoleucine biosynthesis, pyruvate => valine / 2-oxobutanoate => isoleucine (M00019)
* Leucine biosynthesis, 2-oxoisovalerate => 2-oxoisocaproate (M00432)

## Related pathways
* Glycine, serine and threonine metabolism; Valine, leucine and isoleucine degradation; Pyruvate metabolism
